One subsystem of SRR9219923.asm1 (Gibbons-Lab/2021_microbiome_course_data), a genome-scale metabolic model of an organism or community that the file does not name: 47 reactions and 26 genes.
The model file names no subsystems; reactions are grouped by the subsystem or pathway that their identifiers have in BiGG, VMH, KEGG or MetaCyc, so a group may be only a fragment of its pathway.

1. 2-Acetolactate methylmutase
   (S)-2-Acetolactate → 2-Oxo-3-hydroxyisovalerate  (cytosol)
   Genes: k141_141_1

2. (R)-2,3-Dihydroxy-3-methylbutanoate:NADP+ oxidoreductase
   (R)-2,3-Dihydroxy-3-methylbutanoate + Nicotinamide adenine dinucleotide phosphate ⇌ 2-Oxo-3-hydroxyisovalerate + H+ + Nicotinamide adenine dinucleotide phosphate - reduced  (cytosol)
   Genes: k141_141_1

3. 2 methylbutanal dehydrogenase acid forming
   2 methylbutyraldehyde + H2O + Nicotinamide adenine dinucleotide ⇌ 2 methyl butanoic acid + 2 H+ + Nicotinamide adenine dinucleotide - reduced  (cytosol)

4. Acetolactate synthase, EC 2.2.1.6
   (S)-2-Acetolactate + Thiamine diphosphate ⇌ Hydroxy ethyl Thiamin diphosphate + Pyruvate  (cytosol)
   Genes: k141_101_14

5. O3-Acetyl-L-serine acetate-lyase (adding hydrogen sulfide)
   O-Acetyl-L-serine + Reduced thioredoxin + Thiosulfate → Acetate + L-Cysteine + Sulfite + Oxidized thioredoxin + H+  (cytosol)
   Genes: k141_258_3

6. Aspartate transaminase
   2-Oxoglutarate + L-Cysteine → L-Glutamate + Mercaptopyruvate  (cytosol)
   Genes: k141_225_15

7. Aminopeptidase
   Ala L glu L + H2O ⇌ L-Alanine + L-Glutamate  (cytosol)

8. Aminopeptidase
   Ala L asp L + H2O ⇌ L-Alanine + L-Aspartate  (cytosol)

9. Aminopeptidase
   H2O + H+ + Met L ala L C8H16N2O3S ⇌ L-Alanine + L-Methionine  (cytosol)

10. Aminopeptidase
   Gly asp L + H2O ⇌ L-Aspartate + Glycine  (cytosol)

11. Argininosuccinate synthase, reversible
   L-Aspartate + ATP + L-Citrulline → AMP + N(omega)-(L-Arginino)succinate + Diphosphate + H+  (cytosol)
   Genes: k141_13_7

12. L-Aspartate 2-oxoglutarate aminotransferase
   L-Arogenate + Oxaloacetate ⇌ L-Aspartate + Prephenate + H+  (cytosol)
   Genes: k141_267_8

13. Aminopeptidase
   Gly asn L + H2O ⇌ L-Asparagine + Glycine  (cytosol)

14. Aminopeptidase
   Gly glu L + H2O ⇌ L-Glutamate + Glycine  (cytosol)

15. Ornithine transacetylase, EC 2.3.1.35
   N2-Acetyl-L-ornithine + L-Glutamate ⇌ N-Acetyl-L-glutamate + Ornithine  (cytosol)
   Genes: k141_13_9

16. Acetylglutamate kinase
   N-Acetyl-L-glutamate + ATP → N-Acetyl-L-glutamyl 5-phosphate + ADP  (cytosol)
   Genes: k141_13_10

17. Ornithine carbamoyltransferase
   Carbamoyl phosphate + Ornithine ⇌ L-Citrulline + H+ + Phosphate  (cytosol)
   Genes: k141_247_5

18. Aminopeptidase
   Gly pro L C7H12N2O3 + H2O → Glycine + H+ + L-Proline  (cytosol)

19. Proline oxidase (L-proline, NADP), EC 1.5.1.2
   Nicotinamide adenine dinucleotide phosphate + L-Proline → 1-Pyrroline-5-carboxylate + 2 H+ + Nicotinamide adenine dinucleotide phosphate - reduced  (cytosol)
   Genes: k141_119_14

20. Aminopeptidase
   H2O + Proline-histidine-glutamine tripeptide → L-Glutamate + L-Histidine + L-Proline  (cytosol)

21. Aminopeptidase
   H2O + Serine-glutamine-glycine tripeptide → L-Glutamate + Glycine + L-Serine  (cytosol)

22. 3',5'-bisphosphate nucleotidase
   H2O + Adenosine 3',5'-bisphosphate → AMP + Phosphate  (cytosol)

23. Carbamoyl-phosphate synthase (glutamine-hydrolysing)
   2 ATP + L-Glutamine + H2O + Bicarbonate → 2 ADP + Carbamoyl phosphate + L-Glutamate + 2 H+ + Phosphate  (cytosol)
   Genes: k141_336_54 and k141_336_55

24. Carboxyspermidine dehydrogenase, EC 1.5.1.43
   L-Aspartate 4-semialdehyde + H+ + Nicotinamide adenine dinucleotide phosphate - reduced + Putrescine → Carboxyspermidine + H2O + Nicotinamide adenine dinucleotide phosphate  (cytosol)
   Genes: k141_51_39

25. Carboxynorspermidine decarboxylase, EC 4.1.1.96
   Carboxyspermidine + H+ → CO2 + Spermidine  (cytosol)
   Genes: k141_51_40

26. Cystathionine gamma-lyase
   O-Acetyl-L-serine + L-Homocysteine → Acetate + L-Cystathionine + H+  (cytosol)
   Genes: k141_285_22

27. 3-dehydroquinate synthase
   2-Dehydro-3-deoxy-D-arabino-heptonate 7-phosphate → 3-Dehydroquinate + Phosphate  (cytosol)
   Genes: k141_52_27

28. 3-isopropylmalate dehydrogenase
   3-Carboxy-2-hydroxy-4-methylpentanoate + Nicotinamide adenine dinucleotide → (2S)-2-isopropyl-3-oxosuccinate + H+ + Nicotinamide adenine dinucleotide - reduced  (cytosol)
   Genes: k141_101_12

29. (2S)-2-isopropyl-3-oxosuccinate decarboxylation (spontaneous)
   (2S)-2-isopropyl-3-oxosuccinate + H+ → 4-Methyl-2-oxopentanoate + CO2  (cytosol)

30. LL-diaminopimelate aminotransferase, EC 2.6.1.83
   LL-2,6-Diaminoheptanedioate + 2-Oxoglutarate → L-Glutamate + H2O + H+ + 2,3,4,5-Tetrahydrodipicolinate  (cytosol)
   Genes: k141_59_31

31. L-Histidinol NAD oxidoreductase
   L-Histidinol + Nicotinamide adenine dinucleotide → H+ + L-Histidinal + Nicotinamide adenine dinucleotide - reduced  (cytosol)
   Genes: k141_230_9

32. L-Histidinal NAD oxidoreductase
   H2O + L-Histidinal + Nicotinamide adenine dinucleotide → 2 H+ + L-Histidine + Nicotinamide adenine dinucleotide - reduced  (cytosol)
   Genes: k141_230_9

33. Phosphoribosyl-ATP pyrophosphatase
   H2O + 1-(5-Phosphoribosyl)-ATP → Diphosphate + 1-(5-Phosphoribosyl)-AMP + H+  (cytosol)
   Genes: k141_230_7

34. 2 oxobutanoyl coa phosphotransacetylation
   2-Methylbutanoyl-CoA + Phosphate → 2 methylbutanoyl p + Coenzyme A  (cytosol)
   Genes: k141_354_23

35. 2 methylbutanoyl p acyl kinase
   2 methylbutanoyl p + ADP → 2 methyl butanoic acid + ATP  (cytosol)
   Genes: k141_354_22

36. Isovaleryl coa phosphotransacetylation
   Isovaleryl-CoA + Phosphate → Coenzyme A + Isovaleryl phosphate  (cytosol)
   Genes: k141_354_23

37. Isovaleryl p acyl kinase
   ADP + Isovaleryl phosphate → 3 methylbutanoic acid + ATP  (cytosol)
   Genes: k141_354_22

38. Isobutyryl phosphotransacetylase
   Isobutyryl-CoA + Phosphate → Coenzyme A + Isobutyryl phosphate  (cytosol)
   Genes: k141_354_23

39. Isobutyryl p acyl kinase
   ADP + Isobutyryl phosphate → 2 methylpropanoic acid + ATP  (cytosol)
   Genes: k141_354_22

40. 2 methylpropanoic acid transport H symport
   2 methylpropanoic acid [cytosol] + H+ [cytosol] ⇌ 2 methylpropanoic acid [extracellular space] + H+ [extracellular space]

41. Phospho-threonine phosphatase
   H2O + L-Threonine O-3-phosphate ⇌ Phosphate + L-Threonine  (cytosol)
   Genes: k141_143_25

42. PUTA3, EC 1.2.1.88, 1.5.1.12
   L-Glutamate 5-semialdehyde + H2O + Nicotinamide adenine dinucleotide → L-Glutamate + 2 H+ + Nicotinamide adenine dinucleotide - reduced  (cytosol)
   Genes: k141_119_14

43. Shikimate kinase
   ATP + Shikimate → ADP + Shikimate 5-phosphate + H+  (cytosol)
   Genes: k141_16_8

44. 3-phosphoshikimate 1-carboxyvinyltransferase
   Phosphoenolpyruvate + Shikimate 5-phosphate ⇌ 5-O-(1-Carboxyvinyl)-3-phosphoshikimate + Phosphate  (cytosol)
   Genes: k141_145_23

45. Chorismate synthase
   5-O-(1-Carboxyvinyl)-3-phosphoshikimate → Chorismate + Phosphate  (cytosol)
   Genes: k141_111_12

46. Phosphoserine:homoserine phosphotransferase
   L-Homoserine + O-Phospho-L-serine → O-Phospho-L-homoserine + L-Serine  (cytosol)

47. Phenylpyruvate oxidation chemical
   O2 + Phenylpyruvate → Benzaldehyde + H+ + Oxalate  (cytosol)

Genes: k141_141_1, k141_13_10, k141_354_22, k141_101_14, k141_258_3, k141_13_7, k141_225_15, k141_336_54, k141_336_55, k141_111_12, k141_51_40, k141_51_39, k141_285_22, k141_52_27, k141_101_12, k141_267_8, k141_59_31, k141_230_9, k141_247_5, k141_13_9, k141_230_7, k141_119_14, k141_145_23, k141_354_23, k141_143_25, k141_16_8

Subsystem: Amino Acid Metabolism